1319815.3 (emmamglass/ProbioticsAndWomensHealth): One carbon pool by folate
Organism: Cetobacterium somerae ATCC BAA-474
15 reactions and 11 genes.
The model file names no subsystems; reactions are grouped by the subsystem or pathway that their identifiers have in BiGG, VMH, KEGG or MetaCyc, so a group may be only a fragment of its pathway.
Identifiers like acf:AciM339_1462 are KEGG genes, often of other species, which seem to stand in for this genome's matching genes.

- 5-Formyltetrahydrofolate + L-Glutamate -> N-Formyl-L-glutamate + H+ + Tetrahydrofolate in the cytosol. 5-Formyltetrahydrofolate:L-glutamate N-formiminotransferase (EC 2.1.2.5), encoded by acf:AciM339_1462 or fnf:BSQ88_01990.
- 10-Formyltetrahydrofolate + L-Methionyl-tRNA <-> N-Formylmethionyl-tRNA + H+ + Tetrahydrofolate in the cytosol. 10-Formyltetrahydrofolate:L-methionyl-tRNA N-formyltransferase (EC 2.1.2.9), encoded by thep:DYI95_004580 or ful:C4N20_16350.
- 2 H+ + Tetrahydrofolate + N-Formyl-GAR <-> H2O + 5-10-Methenyltetrahydrofolate + GAR in the cytosol. N2-Formyl-N1-(5-phospho-D-ribosyl)glycinamide formyltransferase (EC 2.1.2.2), encoded by aarg:Aargi30884_21070.
- 5-Formiminotetrahydrofolate + 2 H+ <-> 5-10-Methenyltetrahydrofolate + NH3 in the cytosol. 5-Formiminotetrahydrofolate ammonia-lyase (cyclizing) (EC 4.3.1.4), encoded by acf:AciM339_1462.
- H+ + 10-Formyltetrahydrofolate <-> H2O + 5-10-Methenyltetrahydrofolate in the cytosol. Methenyltetrahydrofolate Cyclohydrolase (EC 3.5.4.9), encoded by ful:C4N20_16345.
- NADPH + 5-10-Methenyltetrahydrofolate <-> NADP + 5-10-Methylenetetrahydrofolate in the cytosol. Methylenetetrahydrofolate Dehydrogenase (Nadp+) (EC 1.5.1.5), encoded by ful:C4N20_16345.
- NADH + H+ + 5-10-Methylenetetrahydrofolate <-> NAD + 5-Methyltetrahydrofolate in the cytosol. 5-Methyltetrahydrofolate:Nad+ Oxidoreductase (EC 1.5.1.20), encoded by ipo:Ilyop_2424.
- NADPH + H+ + 5-10-Methylenetetrahydrofolate <-> NADP + 5-Methyltetrahydrofolate in the cytosol. 5,10-methylenetetrahydrofolate reductase (FADH)-(NADP) (EC 1.5.1.20), encoded by ipo:Ilyop_2424.
- Folate + 2 NADPH + 2 H+ <-> 2 NADP + Tetrahydrofolate in the cytosol. 5,6,7,8-Tetrahydrofolate:Nadp+ Oxidoreductase (EC 1.5.1.3), encoded by magq:MGMAQ_1565 or ipo:Ilyop_0482.
- NADP + Tetrahydrofolate <-> NADPH + H+ + Dihydrofolate in the cytosol. 5,6,7,8-tetrahydrofolate:NADP+ oxidoreductase (EC 1.5.1.3), encoded by magq:MGMAQ_1565 or ipo:Ilyop_0482.
- NAD + Dihydrofolate <-> NADH + H+ + Folate in the cytosol. Dihydrofolate:NAD+ oxidoreductase (EC 1.5.1.3), encoded by magq:MGMAQ_1565 or ipo:Ilyop_0482.
- 2 NAD + Tetrahydrofolate <-> 2 NADH + 2 H+ + Folate in the cytosol. 5,6,7,8-Tetrahydrofolate:NAD+ oxidoreductase (EC 1.5.1.3), encoded by magq:MGMAQ_1565 or ipo:Ilyop_0482.
- NADP + Dihydrofolate <-> NADPH + H+ + Folate in the cytosol. Dihydrofolate:NADP+ oxidoreductase (EC 1.5.1.3), encoded by magq:MGMAQ_1565 or ipo:Ilyop_0482.
- NADH + H+ + Dihydrofolate <-> NAD + Tetrahydrofolate in the cytosol. 5,6,7,8-Tetrahydrofolate:NAD+ oxidoreductase (EC 1.5.1.3), encoded by magq:MGMAQ_1565 or ipo:Ilyop_0482.
- ATP + Formate + Tetrahydrofolate <-> ADP + Phosphate + 10-Formyltetrahydrofolate in the cytosol. Formate--Tetrahydrofolate Ligase (EC 6.3.4.3), encoded by asac:ATHSA_0965 or fmo:C4N19_11480.

Genes: acf:AciM339_1462, fnf:BSQ88_01990, thep:DYI95_004580, ful:C4N20_16350, aarg:Aargi30884_21070, magq:MGMAQ_1565, ipo:Ilyop_0482, asac:ATHSA_0965, fmo:C4N19_11480, ipo:Ilyop_2424, ful:C4N20_16345